Cardiolipin Biosynthesis CL(i-14:0/a-13:0/a-17:0/i-15:0)[rac] (PW364270)

Organism: Homo sapiens
Category: Metabolic

Reactions among these elements
1. Dihydroxyacetone phosphate + NADH => Glycerol 3-phosphate + NAD; catalysed by Glycerol-3-phosphate dehydrogenase [NAD(+)], cytoplasmic (GPD1)
2. Isotetradecanoyl-CoA + Glycerol 3-phosphate => Coenzyme A + LysoPA(i-14:0/0:0); catalysed by Glycerol-3-phosphate acyltransferase (GPAM)
3. LysoPA(i-14:0/0:0) + Anteisotridecanoyl-CoA => PA(i-14:0/a-13:0) + Coenzyme A; catalysed by 1-Acyl-sn-glycerol-3-phosphate acyltransferase epsilon (AGPAT5)
4. Cytidine triphosphate + PA(i-14:0/a-13:0) => Pyrophosphate + CDP-DG(i-14:0/a-13:0); catalysed by Phosphatidate cytidylyltransferase 2 (CDS2)
5. CDP-DG(i-14:0/a-13:0) + Glycerol 3-phosphate => PGP(i-14:0/a-13:0) + Cytidine monophosphate; catalysed by CDP-diacylglycerol--glycerol-3-phosphate 3-phosphatidyltransferase, mitochondrial (PGS1)

Proteins
Glycerol-3-phosphate dehydrogenase [NAD(+)], cytoplasmic (GPD1, P21695); 1-Acyl-sn-glycerol-3-phosphate acyltransferase epsilon (AGPAT5, Q9NUQ2); Phosphatidate cytidylyltransferase 2 (CDS2, O95674); CDP-diacylglycerol--glycerol-3-phosphate 3-phosphatidyltransferase, mitochondrial (PGS1, Q32NB8); Phosphatidylglycerophosphatase and protein-tyrosine phosphatase 1 (PTPMT1, Q8WUK0); Cardiolipin synthase (CRLS1, Q9UJA2); Glycerol-3-phosphate acyltransferase

Genes in the diagram
GPAM

Metabolites
Anteisotridecanoyl-CoA; CDP-DG(a-17:0/i-15:0); CDP-DG(i-14:0/a-13:0); Coenzyme A; Cytidine monophosphate; Cytidine triphosphate; Dihydroxyacetone phosphate; Glycerol 3-phosphate; Hydrogen Ion; Isotetradecanoyl-CoA; LysoPA(i-14:0/0:0); NAD; NADH; PA(i-14:0/a-13:0); PG(16:0/16:0); PGP(i-14:0/a-13:0); Phosphate; Pyrophosphate; Water

Summary
Cardiolipin (CL) is an important component of the inner mitochondrial membrane where it constitutes about 20% of the total lipid composition. It is essential for the optimal function of numerous enzymes that are involved in mitochondrial energy metabolism (Wikipedia). Cardiolipin biosynthesis occurs mainly in the mitochondria, but there also exists an alternative synthesis route for CDP-diacylglycerol that takes place in the endoplasmic reticulum. This second route may supplement this pathway. All membrane-localized enzymes are coloured dark green in the image. First, dihydroxyacetone phosphate (or glycerone phosphate) from glycolysis is used by the cytosolic enzyme glycerol-3-phosphate dehydrogenase [NAD(+)] to synthesize sn-glycerol 3-phosphate. Second, the mitochondrial outer membrane enzyme glycerol-3-phosphate acyltransferase esterifies an acyl-group to the sn-1 position of sn-glycerol 3-phosphate to form 1-acyl-sn-glycerol 3-phosphate (lysophosphatidic acid or LPA). Third, the enzyme 1-acyl-sn-glycerol-3-phosphate acyltransferase converts LPA into phosphatidic acid (PA or 1,2-diacyl-sn-glycerol 3-phosphate) by esterifying an acyl-group to the sn-2 position of the glycerol backbone. PA is then transferred to the inner mitochondrial membrane to continue cardiolipin synthesis. Fourth, magnesium-dependent phosphatidate cytidylyltransferase catalyzes the conversion of PA into CDP-diacylglycerol. Fifth, CDP-diacylglycerol--glycerol-3-phosphate 3-phosphatidyltransferase synthesizes phosphatidylglycerophosphate (PGP). Sixth, phosphatidylglycerophosphatase and protein-tyrosine phosphatase dephosphorylates PGP to form phosphatidylglycerol (PG). Last, cardiolipin synthase catalyzes the synthesis of cardiolipin by transferring a phosphatidyl group from a second CDP-diacylglycerol to PG. It requires a divalent metal cation cofactor.

References
PMID 16678169, PMID 21173190, PMID 22409430, PMID 18238778, PMID 16460752